MetaCyc:pyrimidine deoxyribonucleotide phosphorylation in an organism or community that the file does not name
Subsystem of Model Exported from COBRA Toolbox (emilpaulitz/PCM), a genome-scale metabolic model of an organism or community that the file does not name. It holds 3 reactions and 3 genes.

1. ATP:dCDP phosphotransferase, EC 2.7.4.6
   Adenosine 5-triphosphate + H+, proton + dCDP <-> Adenosine 5-diphosphate + dCTP  (chloroplast)
   Genes: LOC11407961

2. ATP:dTDP phosphotransferase, EC 2.7.4.6
   Adenosine 5-triphosphate + H+, proton + dTDP <-> Adenosine 5-diphosphate + dTTP  (chloroplast)
   Genes: LOC11407961

3. ATP:dTMP phosphotransferase, EC 2.7.4.12, 2.7.4.9
   Adenosine 5-triphosphate + H+, proton + dTMP -> Adenosine 5-diphosphate + dTDP  (chloroplast)
   Genes: LOC11405368 or LOC25480774
   Note: Imported from aragem model, gpr from Uniprot

Genes: LOC11407961, LOC11405368, LOC25480774